Lipopolysaccharide biosynthesis in Parachlamydia acanthamoebae (strain UV7)
Subsystem of Path2Models BMID000000141806, a genome-scale metabolic model of Parachlamydia acanthamoebae (strain UV7). It holds 15 reactions and 12 genes.
The model assigns no subsystems; reactions are grouped by the KEGG pathway of their KEGG reaction, so a group may be only a fragment of its pathway. Arrows are two-way because the pipeline did not curate directions.

1. D-glycero-beta-D-manno-heptose-7-phosphate aldose-ketose-isomerase (MNXR4759_i), EC 5.3.1.28
   sedoheptulose 7-phosphate(2-) <-> D-glycero-beta-D-manno-heptose 7-phosphate  (intracellular)
   Genes: PUV_26770

2. ATP:D-glycero-beta-D-manno-heptose 7-phosphate 1-phosphotransferase (MNXR2785_i), EC 2.7.1.167
   H(+) + D-glycero-beta-D-manno-heptose 1,7-bisphosphate + ADP <-> D-glycero-beta-D-manno-heptose 7-phosphate + ATP  (intracellular)
   Genes: PUV_13610

3. ATP:D-glycero-beta-D-manno-heptose 1-phosphate adenylyltransferase (MNXR55602_i), EC 2.7.7.70
   H(+) + D-glycero-beta-D-manno-heptose 1-phosphate + ATP <-> diphosphate(3-) + ADP-D-glycero-D-manno-heptose(2-)  (intracellular)
   Genes: PUV_13610

4. ADP-D-glycero-D-manno-heptose 6-epimerase (MNXR55011_i), EC 5.1.3.20
   ADP-D-glycero-D-manno-heptose(2-) <-> ADP-L-glycero-beta-D-manno-heptose  (intracellular)
   Genes: PUV_13600

5. CTP:3-deoxy-D-manno-octulosonate cytidylyltransferase (MNXR3174_i), EC 2.7.7.38
   H(+) + diphosphate(3-) + CMP-3-deoxy-D-manno-octulosonate <-> CTP(3-) + 3-deoxy-D-manno-octulosonate  (intracellular)
   Genes: PUV_16240

6. 3-Deoxy-D-manno-octulosonate-8-phosphate 8-phosphohydrolase (MNXR3175_i), EC 3.1.3.45
   phosphate + 3-deoxy-D-manno-octulosonate <-> 8-phosphonato-3-deoxy-D-manno-oct-2-ulosonate(3-) + H2O  (intracellular)
   Genes: PUV_09360

7. phosphoenolpyruvate:D-arabinose-5-phosphate C-(1-carboxyvinyl)transferase (phosphate-hydrolysing, 2-carboxy-2-oxoethyl-forming) (MNXR3176_i), EC 2.5.1.55, 4.1.2.16
   D-arabinose 5-phosphate + H2O + phosphoenolpyruvate <-> 8-phosphonato-3-deoxy-D-manno-oct-2-ulosonate(3-) + phosphate  (intracellular)
   Genes: PUV_10720

8. CMP-3-deoxy-D-manno-oct-2-ulosonate:(KDO)-lipid IVA 3-deoxy-D-manno-oct-2-ulosonate transferase (MNXR3620_i), EC 2.4.99.13
   H(+) + CMP + (KDO)2-lipid IVA <-> (KDO)-lipid IVA + CMP-3-deoxy-D-manno-octulosonate  (intracellular)
   Genes: PUV_14320

9. CMP-3-deoxy-D-manno-oct-2-ulosonate:lipid IVA 3-deoxy-D-manno-oct-2-ulosonate transferase (MNXR3619_i), EC 2.4.99.12
   H(+) + (KDO)-lipid IVA + CMP <-> lipid IVA(4-) + CMP-3-deoxy-D-manno-octulosonate  (intracellular)
   Genes: PUV_14320

10. ATP:2,3,2',3'-tetrakis(3-hydroxytetradecanoyl)-D-glucosaminyl-beta-D-1,6-glucosaminyl-alpha-phosphate 4-O'-phosphotransferase (MNXR5010_i), EC 2.7.1.130
   H(+) + lipid IVA(4-) + ADP <-> lipid A disaccharide + ATP  (intracellular)
   Genes: PUV_26760

11. UDP-2,3-bis(3-hydroxytetradecanoyl)glucosamine:2,3-bis-(3-hydroxytetradecanoyl)-alpha-D-glucosaminyl-1-phosphate 2,3-bis(3-hydroxytetradecanoyl)-glucosaminyltransferase (MNXR55674_i), EC 2.4.1.182
   H(+) + lipid A disaccharide + UDP <-> UDP-2,3-bis(3-hydroxytetradecanoyl)-D-glucosamine(2-) + lipid X(2-)  (intracellular)
   Genes: PUV_04050

12. (3R)-3-hydroxymyristoyl-[acyl-carrier protein]:UDP-3-O-[(3R)-3-hydroxymyristoyl]-alpha-D-glucosamine N-acetyltransferase (MNXR36061_i), EC 2.3.1.191
   UDP-2,3-bis(3-hydroxytetradecanoyl)-D-glucosamine(2-) + holo-[acyl-carrier protein] <-> (3R)-3-Hydroxytetradecanoyl-[acyl-carrier protein] + UDP-3-O-[(3R)-3-hydroxytetradecanoyl]-D-glucosamine(1-)  (intracellular)
   Genes: PUV_09930

13. (R)-3-Hydroxytetradecanoly-[acyl-carrier-protein]:UDP-N-acetyl-glucosamine 3-O-(3-hydroxytetradecanoyl)transferase (MNXR36064_i), EC 2.3.1.129
   UDP-3-O-[(3R)-3-hydroxytetradecanoyl]-N-acetyl-alpha-D-glucosamine + holo-[acyl-carrier protein] <-> (3R)-3-Hydroxytetradecanoyl-[acyl-carrier protein] + UDP-N-acetyl-alpha-D-glucosamine(2-)  (intracellular)
   Genes: PUV_23060

14. UDP-3-O-[(3R)-3-hydroxymyristoyl]-N-acetylglucosamine amidohydrolase (MNXR56025_i), EC 3.5.1.108
   H2O + UDP-3-O-[(3R)-3-hydroxytetradecanoyl]-N-acetyl-alpha-D-glucosamine <-> UDP-3-O-[(3R)-3-hydroxytetradecanoyl]-D-glucosamine(1-) + acetate  (intracellular)
   Genes: PUV_23080

15. D-glycero-alpha-D-manno-heptose 7-phosphate aldose-ketose-isomerase (MNXR19003_i), EC 5.3.1.28
   sedoheptulose 7-phosphate(2-) <-> D-glycero-alpha-D-manno-heptose 7-phosphate  (intracellular)
   Genes: PUV_26770